Thiamine metabolism in Clostridium sp. C105KSO15
Subsystem of 1776047.0 (lanl/friendlyNets), a genome-scale metabolic model of Clostridium sp. C105KSO15. It holds 9 reactions and 7 genes.
The model file names no subsystems; reactions are grouped by the subsystem or pathway that their identifiers have in BiGG, VMH, KEGG or MetaCyc, so a group may be only a fragment of its pathway.

- Toxopyrimidine + ATP -> 4-Amino-5-phosphomethyl-2-methylpyrimidine + ADP + H+ in the cytosol. ATP:4-amino-5-hydroxymethyl-2-methylpyrimidine 5-phosphotransferase (EC 2.7.1.49), encoded by WP_089988691.1.
- ATP + H+ + 4-Amino-5-phosphomethyl-2-methylpyrimidine -> ADP + 4-Amino-2-methyl-5-diphosphomethylpyrimidine in the cytosol. ATP:4-amino-2-methyl-5-phosphomethylpyrimidine phosphotransferase (EC 2.7.4.7), encoded by WP_089988691.1.
- 4-Methyl-5--2-phosphoethyl-thiazole + 4-Amino-2-methyl-5-diphosphomethylpyrimidine -> Thiamine phosphate + PPi in the cytosol. 2-methyl-4-amino-5-hydroxymethylpyrimidine-diphosphate:4-methyl-5-(2-phosphoethyl)-thiazole 2-methyl-4-aminopyridine-5-methenyltransferase (EC 2.5.1.3), encoded by WP_089988690.1.
- ATP + H+ + Thiamine phosphate -> ADP + TPP in the cytosol. ATP:thiamin-phosphate phosphotransferase (EC 2.7.4.16), encoded by WP_089989097.1.
- 2-(2-Carboxy-4-methylthiazol-5-yl)ethyl phosphate + 2 H+ + 4-Amino-2-methyl-5-diphosphomethylpyrimidine -> CO2 + PPi + Thiamine phosphate in the cytosol. thiamine-phosphate diphosphorylase (EC 2.5.1.3), encoded by WP_089988690.1.
- S-Adenosyl-L-methionine + AIR <-> CO + Formate + L-Methionine + H+ + 4-Amino-5-phosphomethyl-2-methylpyrimidine + 5'-Deoxyadenosine in the cytosol. thiC (gene name) (EC 4.1.99.17), encoded by WP_089988686.1.
- ATP + Thiamin -> TPP + AMP + H+ in the cytosol. ATP:thiamine diphosphotransferase (EC 2.7.6.2), encoded by WP_084719721.1.
- Pyruvate + H+ + Glyceraldehyde3-phosphate -> CO2 + 1-deoxy-D-xylulose5-phosphate in the cytosol. 1-Deoxy-D-xylulose-5-phosphate pyruvate-lyase (carboxylating) (EC 2.2.1.7), encoded by WP_089988432.1.
- 4-Methyl-5--2-hydroxyethyl-thiazole + ATP -> ADP + H+ + 4-Methyl-5--2-phosphoethyl-thiazole in the cytosol. ATP:4-methyl-5-(2-hydroxyethyl)-thiazole 2-phosphotransferase (EC 2.7.1.50), encoded by WP_089988817.1.

Genes: WP_089988690.1, WP_089988691.1, WP_084719721.1, WP_089988432.1, WP_089988817.1, WP_089989097.1, WP_089988686.1